One subsystem of Serratia_liquefaciens_S38_bc38_testmultiplegenomes (TheMEMOLab/SalmonMicrobialGenomeAtlas_SMGA), a genome-scale metabolic model of Serratia liquefaciens: 19 reactions and 21 genes.
The model file names no subsystems; reactions are grouped by the subsystem or pathway that their identifiers have in BiGG, VMH, KEGG or MetaCyc, so a group may be only a fragment of its pathway.

- H2O + Phosphoenolpyruvate + D-Arabinose 5-phosphate → Phosphate + 3-Deoxy-D-manno-octulosonate 8-phosphate in the cytosol. phosphoenolpyruvate D arabinose 5 phosphate C 1 carboxyvinyltransferase phosphate hydrolysing 2 carboxy 2 oxoethyl forming (EC 2.5.1.55, 4.1.2.16), encoded by Serratia_liquefaciens_S38_bc38__testmultiplegenomes.RAST.CDS.901.
- H2O + 3-Deoxy-D-manno-octulosonate 8-phosphate → Phosphate + 3-Deoxy-D-manno-2-octulosonate in the cytosol. 3 Deoxy D manno octulosonate 8 phosphate 8 phosphohydrolase (EC 3.1.3.45), encoded by Serratia_liquefaciens_S38_bc38__testmultiplegenomes.RAST.CDS.3572.
- CTP + 3-Deoxy-D-manno-2-octulosonate → H+ + Diphosphate + CMP-3-deoxy-D-manno-octulosonate in the cytosol. CTP 3 deoxy D manno octulosonate cytidylyltransferase (EC 2.7.7.38), encoded by Serratia_liquefaciens_S38_bc38__testmultiplegenomes.RAST.CDS.1278.
- CMP-3-deoxy-D-manno-octulosonate + 2,3,2'3'-Tetrakis(beta-hydroxymyristoyl)-D-glucosaminyl-1,6-beta-D-glucosamine 1,4'-bisphosphate ⇌ H+ + CMP + KDO-lipid IV(A) in the cytosol. CMP 3 deoxy D manno oct 2 ulosonate lipid IVA 3 deoxy D manno oct 2 ulosonate transferase (EC 2.4.99.12), encoded by Serratia_liquefaciens_S38_bc38__testmultiplegenomes.RAST.CDS.3117.
- CMP-3-deoxy-D-manno-octulosonate + KDO-lipid IV(A) ⇌ H+ + CMP + KDO(2)-lipid IV(A) in the cytosol. CMP 3 deoxy D manno oct 2 ulosonate KDO lipid IVA 3 deoxy D manno oct 2 ulosonate transferase (EC 2.4.99.13), encoded by Serratia_liquefaciens_S38_bc38__testmultiplegenomes.RAST.CDS.3117.
- KDO(2)-lipid IV(A) + Dodecanoyl-ACP (n-C12:0ACP) → ACP + KDO(2)-lipid IV(A) with laurate in the cytosol. R05146 (EC 2.3.1.-, 2.3.1.241), encoded by Serratia_liquefaciens_S38_bc38__testmultiplegenomes.RAST.CDS.1075.
- Myristoyl-ACP (n-C14:0ACP) + KDO(2)-lipid IV(A) with laurate → ACP + KDO(2)-lipid (A) in the cytosol. R05075 (EC 2.3.1.-), encoded by Serratia_liquefaciens_S38_bc38__testmultiplegenomes.RAST.CDS.82.
- Sedoheptulose 7-phosphate ⇌ D-Glycero-D-manno-heptose 7-phosphate in the cytosol. D glycero beta D manno heptose 7 phosphate aldose ketose isomerase (EC 5.3.1.28), encoded by Serratia_liquefaciens_S38_bc38__testmultiplegenomes.RAST.CDS.2138.
- ATP + D-Glycero-D-manno-heptose 7-phosphate → H+ + ADP + D-Glycero-D-manno-heptose 1,7-bisphosphate in the cytosol. ATP D glycero beta D manno heptose 7 phosphate 1 phosphotransferase (EC 2.7.1.167), encoded by Serratia_liquefaciens_S38_bc38__testmultiplegenomes.RAST.CDS.3704 or Serratia_liquefaciens_S38_bc38__testmultiplegenomes.RAST.CDS.3704.
- H2O + D-Glycero-D-manno-heptose 1,7-bisphosphate → Phosphate + D-Glycero-D-manno-heptose 1-phosphate in the cytosol. D glycero beta D manno heptose 1 7 bisphosphate 7 phosphohydrolase (EC 3.1.3.82), encoded by Serratia_liquefaciens_S38_bc38__testmultiplegenomes.RAST.CDS.4106.
- ATP + D-Glycero-D-manno-heptose 1-phosphate → Diphosphate + ADP-D-glycero-D-manno-heptose in the cytosol. ATP D glycero beta D manno heptose 1 phosphate adenylyltransferase (EC 2.7.7.70), encoded by Serratia_liquefaciens_S38_bc38__testmultiplegenomes.RAST.CDS.3704 or Serratia_liquefaciens_S38_bc38__testmultiplegenomes.RAST.CDS.3704.
- ADP-D-glycero-D-manno-heptose ⇌ ADP-L-glycero-D-manno-heptose in the cytosol. ADP D glycero D manno heptose 6 epimerase (EC 5.1.3.20), encoded by Serratia_liquefaciens_S38_bc38__testmultiplegenomes.RAST.CDS.3130.
- H+ + UDP-N-acetyl-D-glucosamine + (R)-3-Hydroxytetradecanoyl-[acyl-carrier protein] → UDP-3-O-(3-hydroxytetradecanoyl)-N-acetylglucosamine + ACP in the cytosol. 3 Hydroxytetradecanoly acyl carrier protein UDP N acetyl glucosamine 3 O 3 hydroxytetradecanoyltransferase (EC 2.3.1.129), encoded by (Serratia_liquefaciens_S38_bc38__testmultiplegenomes.RAST.CDS.4080 or Serratia_liquefaciens_S38_bc38__testmultiplegenomes.RAST.CDS.537) or (Serratia_liquefaciens_S38_bc38__testmultiplegenomes.RAST.CDS.1049 or Serratia_liquefaciens_S38_bc38__testmultiplegenomes.RAST.CDS.2196 or Serratia_liquefaciens_S38_bc38__testmultiplegenomes.RAST.CDS.4862 or Serratia_liquefaciens_S38_bc38__testmultiplegenomes.RAST.CDS.2197).
- H2O + UDP-3-O-(3-hydroxytetradecanoyl)-N-acetylglucosamine ⇌ Acetate + UDP-3-O-(3-hydroxytetradecanoyl)-D-glucosamine in the cytosol. UDP 3 O 3R 3 hydroxymyristoyl N acetylglucosamine amidohydrolase (EC 3.5.1.108), encoded by Serratia_liquefaciens_S38_bc38__testmultiplegenomes.RAST.CDS.2300.
- UDP-3-O-(3-hydroxytetradecanoyl)-D-glucosamine + (R)-3-Hydroxytetradecanoyl-[acyl-carrier protein] → UDP-2,3-bis(3-hydroxytetradecanoyl)glucosamine + ACP in the cytosol. 3R 3 hydroxymyristoyl acyl carrier protein UDP 3 O 3R 3 hydroxymyristoyl alpha D glucosamine N acetyltransferase (EC 2.3.1.191), encoded by Serratia_liquefaciens_S38_bc38__testmultiplegenomes.RAST.CDS.4078.
- H2O + UDP-2,3-bis(3-hydroxytetradecanoyl)glucosamine → 2 H+ + UMP + 2,3-Bis(3-hydroxytetradecanoyl)-beta-D-glucosaminyl 1-phosphate in the cytosol. UDP 2 3 bis3R 3 hydroxymyristoyl alpha D glucosamine 2 3 bis3R 3 hydroxymyristoyl beta D glucosaminyl 1 phosphate phosphohydrolase (EC 3.6.1.54), encoded by Serratia_liquefaciens_S38_bc38__testmultiplegenomes.RAST.CDS.1914.
- UDP-2,3-bis(3-hydroxytetradecanoyl)glucosamine + 2,3-Bis(3-hydroxytetradecanoyl)-beta-D-glucosaminyl 1-phosphate ⇌ UDP + Lipid A Disaccharide in the cytosol. UDP 2 3 bis3 hydroxytetradecanoylglucosamine 2 3 bis 3 hydroxytetradecanoyl alpha D glucosaminyl 1 phosphate 2 3 bis3 hydroxytetradecanoyl glucosaminyltransferase (EC 2.4.1.182), encoded by Serratia_liquefaciens_S38_bc38__testmultiplegenomes.RAST.CDS.4081.
- ATP + Lipid A Disaccharide → H+ + ADP + 2,3,2'3'-Tetrakis(beta-hydroxymyristoyl)-D-glucosaminyl-1,6-beta-D-glucosamine 1,4'-bisphosphate in the cytosol. ATP 2 3 2 3 tetrakis3 hydroxytetradecanoyl D glucosaminyl beta D 1 6 glucosaminyl alpha phosphate 4 O phosphotransferase (EC 2.7.1.130), encoded by Serratia_liquefaciens_S38_bc38__testmultiplegenomes.RAST.CDS.1285.
- Sedoheptulose 7-phosphate ⇌ (5R)-5-[(1R)-1-hydroxy-2-(phosphonatooxy)ethyl]-alpha-D-lyxopyranose in the cytosol. D glycero alpha D manno heptose 7 phosphate aldose ketose isomerase (EC 5.3.1.28), encoded by Serratia_liquefaciens_S38_bc38__testmultiplegenomes.RAST.CDS.2138.

Genes: Serratia_liquefaciens_S38_bc38__testmultiplegenomes.RAST.CDS.901, Serratia_liquefaciens_S38_bc38__testmultiplegenomes.RAST.CDS.3572, Serratia_liquefaciens_S38_bc38__testmultiplegenomes.RAST.CDS.1278, Serratia_liquefaciens_S38_bc38__testmultiplegenomes.RAST.CDS.1914, Serratia_liquefaciens_S38_bc38__testmultiplegenomes.RAST.CDS.2300, Serratia_liquefaciens_S38_bc38__testmultiplegenomes.RAST.CDS.4081, Serratia_liquefaciens_S38_bc38__testmultiplegenomes.RAST.CDS.1285, Serratia_liquefaciens_S38_bc38__testmultiplegenomes.RAST.CDS.3117, Serratia_liquefaciens_S38_bc38__testmultiplegenomes.RAST.CDS.3130, Serratia_liquefaciens_S38_bc38__testmultiplegenomes.RAST.CDS.3704, Serratia_liquefaciens_S38_bc38__testmultiplegenomes.RAST.CDS.2138, Serratia_liquefaciens_S38_bc38__testmultiplegenomes.RAST.CDS.4106, Serratia_liquefaciens_S38_bc38__testmultiplegenomes.RAST.CDS.4078, Serratia_liquefaciens_S38_bc38__testmultiplegenomes.RAST.CDS.4080, Serratia_liquefaciens_S38_bc38__testmultiplegenomes.RAST.CDS.537, Serratia_liquefaciens_S38_bc38__testmultiplegenomes.RAST.CDS.1049, Serratia_liquefaciens_S38_bc38__testmultiplegenomes.RAST.CDS.2196, Serratia_liquefaciens_S38_bc38__testmultiplegenomes.RAST.CDS.4862, Serratia_liquefaciens_S38_bc38__testmultiplegenomes.RAST.CDS.2197, Serratia_liquefaciens_S38_bc38__testmultiplegenomes.RAST.CDS.82, Serratia_liquefaciens_S38_bc38__testmultiplegenomes.RAST.CDS.1075

Subsystem: Lipopolysaccharide biosynthesis